One subsystem of BF (cumbof/muODE), a genome-scale metabolic model of an organism or community that the file does not name: 13 reactions and 3 genes.

1. L-cysteinylglycine dipeptidase, EC 3.4.13.18
   H2O + Cys-Gly -> Glycine + L-Cysteine  (cytosol)
   Genes: CR626927_1_3010 or CR626927_1_675
   KEGG R00899; MetaNetX MNXR95828

2. Nalpha-(beta-alanyl)-L-histidine hydrolase, EC 3.4.13.18
   H2O + Carnosine <-> beta-Alanine + L-Histidine  (cytosol)
   Genes: CR626927_1_3010 or CR626927_1_675
   KEGG R01166; MetaNetX MNXR106849

3. alpha-Aminobutyryl histidine hydrolase, EC 3.4.13.18
   H2O + Homocarnosine <-> GABA + L-Histidine  (cytosol)
   Genes: CR626927_1_3010 or CR626927_1_675
   KEGG R01992; MetaNetX MNXR95133

4. L-alanyl-gamma-glutamate epimerase, EC 5.1.1.20
   L-alanine-D-glutamate <-> L-alanine-L-glutamate  (cytosol)
   Genes: CR626927_1_2697
   KEGG R10938; MetaNetX MNXR95690

5. L-alanyl-gamma-L-glutamate peptidase, EC 3.4.13.18
   H2O + L-alanine-L-glutamate <-> L-Glutamate + L-Alanine  (cytosol)
   Genes: CR626927_1_3010 or CR626927_1_675
   MetaNetX MNXR101011

6. aminopeptidase, EC 3.4.13.18
   H2O + ala-L-asp-L -> L-Aspartate + L-Alanine  (cytosol)
   Genes: CR626927_1_3010 or CR626927_1_675
   MetaNetX MNXR123344

7. aminopeptidase, EC 3.4.13.18
   H2O + Gly-Met -> L-Methionine + Glycine  (cytosol)
   Genes: CR626927_1_3010 or CR626927_1_675
   MetaNetX MNXR123343

8. aminopeptidase, EC 3.4.13.18
   H2O + gly-asp-L -> L-Aspartate + Glycine  (cytosol)
   Genes: CR626927_1_3010 or CR626927_1_675
   MetaNetX MNXR123354

9. aminopeptidase, EC 3.4.13.18
   H2O + Ala-Gln -> L-Glutamine + L-Alanine  (cytosol)
   Genes: CR626927_1_3010 or CR626927_1_675
   MetaNetX MNXR123345

10. aminopeptidase, EC 3.4.13.18
   H2O + L-alanylglycine -> L-Alanine + Glycine  (cytosol)
   Genes: CR626927_1_3010 or CR626927_1_675
   MetaNetX MNXR123346

11. aminopeptidase, EC 3.4.13.18
   H2O + Ala-His -> L-Alanine + L-Histidine  (cytosol)
   Genes: CR626927_1_3010 or CR626927_1_675
   MetaNetX MNXR123347

12. aminopeptidase, EC 3.4.13.18
   H2O + Ala-Leu -> L-Alanine + L-Leucine  (cytosol)
   Genes: CR626927_1_3010 or CR626927_1_675
   MetaNetX MNXR123348

13. aminopeptidase, EC 3.4.13.18
   H2O + Gly-Gln -> L-Glutamine + Glycine  (cytosol)
   Genes: CR626927_1_3010 or CR626927_1_675
   MetaNetX MNXR123351

Genes: CR626927_1_3010, CR626927_1_675, CR626927_1_2697

Subsystem: muropeptide degradation